Glycine, serine and threonine metabolism in Acinetobacter baumannii strain 470.3106
Subsystem of iCN718 strain model 470.3106, a genome-scale metabolic model of Acinetobacter baumannii strain 470.3106. It holds 20 reactions and 35 genes.

1. Aspartate kinase (ASPK), EC 2.7.2.4
   L-Aspartate + ATP C10H12N5O13P3 => 4-Phospho-L-aspartate + ADP C10H12N5O10P2  (cytosol)
   Genes: ABAYE2596

2. Aspartate-semialdehyde dehydrogenase (ASAD), EC 1.2.1.11
   4-Phospho-L-aspartate + H+ + Nicotinamide adenine dinucleotide phosphate - reduced => L-Aspartate 4-semialdehyde + Nicotinamide adenine dinucleotide phosphate + Phosphate  (cytosol)
   Genes: ABAYE3348

3. Homoserine kinase (HSK), EC 2.7.1.39
   ATP C10H12N5O13P3 + L-Homoserine => ADP C10H12N5O10P2 + H+ + O-Phospho-L-homoserine  (cytosol)
   Genes: ABAYE0244

4. Threonine synthase (THRS), EC 4.2.3.1
   H2O + O-Phospho-L-homoserine => Phosphate + L-Threonine  (cytosol)
   Genes: ABAYE3531

5. L-threonine deaminase (THRD_L), EC 4.3.1.19
   L-Threonine => 2-Oxobutanoate + Ammonium  (cytosol)
   Genes: ABAYE0691 or ABAYE1083 or ABAYE1649

6. Threonyl-tRNA synthetase (THRTRS), EC 6.1.1.3
   ATP C10H12N5O13P3 + L-Threonine + TRNA(Thr) => AMP C10H12N5O7P + Diphosphate + L-Threonyl-tRNA(Thr)  (cytosol)
   Genes: ABAYE3169

7. Phosphoglycerate dehydrogenase (PGCD), EC 1.1.1.95
   3-Phospho-D-glycerate + Nicotinamide adenine dinucleotide => 3-Phosphohydroxypyruvate + H+ + Nicotinamide adenine dinucleotide - reduced  (cytosol)
   Genes: ABAYE0332

8. Phosphoserine transaminase (PSERT), EC 2.6.1.52
   3-Phosphohydroxypyruvate + L-Glutamate => 2-Oxoglutarate + O-Phospho-L-serine  (cytosol)
   Genes: ABAYE0877

9. DABAAT, EC 2.6.1.76
   L-2,4-Diaminobutanoate + 2-Oxoglutarate + 2 H+ => L-Aspartate 4-semialdehyde + L-Glutamate  (cytosol)
   Genes: ABAYE1026

10. Phosphoserine phosphatase (L-serine) (PSP_L), EC 3.1.3.3
   H2O + O-Phospho-L-serine => Phosphate + L-Serine  (cytosol)
   Genes: ABAYE0098

11. L-serine deaminase (SERD_L), EC 4.3.1.15, 4.3.1.17, 4.3.1.19
   L-Serine <=> Ammonium + Pyruvate  (cytosol)
   Genes: ABAYE2377 or (ABAYE0691 or ABAYE1083 or ABAYE1649)

12. D-serine deaminase (SERD_D), EC 4.3.1.18
   D-Serine <=> Ammonium + Pyruvate  (cytosol)
   Genes: ABAYE2819

13. Seryl-tRNA synthetase (SERTRS), EC 6.1.1.11
   ATP C10H12N5O13P3 + L-Serine + TRNA(Ser) => AMP C10H12N5O7P + Diphosphate + L-Seryl-tRNA(Ser)  (cytosol)
   Genes: ABAYE0757

14. Glycine hydroxymethyltransferase, reversible (GHMT2r), EC 2.1.2.1
   L-Serine + 5,6,7,8-Tetrahydrofolate <=> Glycine + H2O + 5,10-Methylenetetrahydrofolate  (cytosol)
   Genes: ABAYE2577 or ABAYE2646

15. Glycyl-tRNA synthetase (GLYTRS), EC 6.1.1.14
   ATP C10H12N5O13P3 + Glycine + TRNA(Gly) => AMP C10H12N5O7P + Glycyl-tRNA(Gly) + Diphosphate  (cytosol)
   Genes: ABAYE0367 and ABAYE0368

16. Dihydrolipoamide dehydrogenase (LPD5)
   Dihydrolipoyl carrier protein LarG + Nicotinamide adenine dinucleotide => H+ + Lipoyl carrier protein LarG + Nicotinamide adenine dinucleotide - reduced  (cytosol)
   Genes: ABAYE0505 or ABAYE0782 or ABAYE1945

17. Betaine-aldehyde dehydrogenase (BETALDHx), EC 1.2.1.8
   Betaine aldehyde + H2O + Nicotinamide adenine dinucleotide => Glycine betaine + 2 H+ + Nicotinamide adenine dinucleotide - reduced  (cytosol)
   Genes: ABAYE1066 or ABAYE2867

18. BEF
   Betaine aldehyde + Flavin adenine dinucleotide oxidized + H2O => Flavin adenine dinucleotide reduced + Glycine betaine + 2 H+  (cytosol)
   Genes: ABAYE2868

19. CAOPT
   Aminoacetone + O2 <=> Hydrogen peroxide + Methylglyoxal + Ammonia  (cytosol)
   Genes: tynA

20. Aldose reductase (methylglyoxal) (ALR2), EC 1.1.1, 1.1.1.-
   H+ + Methylglyoxal + Nicotinamide adenine dinucleotide phosphate - reduced => Acetol cytosol + Nicotinamide adenine dinucleotide phosphate  (cytosol)
   Genes: ABAYE0043 or ABAYE0109 or ABAYE0479 or ABAYE2589 or ABAYE2607 or ABAYE2613 or ABAYE2845 or ABAYE3187 or ABAYE3378

Genes: ABAYE2596, ABAYE3348, ABAYE0244, ABAYE3531, ABAYE0332, ABAYE0505, ABAYE0782, ABAYE1945, ABAYE2377, ABAYE0691, ABAYE1083, ABAYE1649, ABAYE3169, ABAYE0757, ABAYE0367, ABAYE0368, ABAYE1026, ABAYE1066, ABAYE2867, ABAYE0043, ABAYE0109, ABAYE0479, ABAYE2589, ABAYE2607, ABAYE2613, ABAYE2845, ABAYE3187, ABAYE3378, ABAYE2819, ABAYE2868, tynA, ABAYE2577, ABAYE2646, ABAYE0098, ABAYE0877